De Novo Triacylglycerol Biosynthesis TG(14:0/20:5(5Z,8Z,11Z,14Z,17Z)/24:0) (SMP0073040, PW074056)

Organism: Bos taurus
Category: Metabolic

Description:
A triglyceride (TG, triacylglycerol, TAG, or triacylglyceride) is an ester derived from glycerol and three fatty acids. Triglycerides are the main constituents of body fat in humans and other animals, as well as vegetable fat. They are also present in the blood to enable the bidirectional transference of adipose fat and blood glucose from the liver, and are a major component of human skin oils (Wikipedia). De novo biosynthesis of triglycerides is also known as the phosphatidic acid pathway, and it is mainly associated with the liver and adipose tissue. All membrane-localized enzymes are coloured dark green in the image. First, dihydroxyacetone phosphate (or glycerone phosphate) from glycolysis is used by the cytosolic enzyme glycerol-3-phosphate dehydrogenase [NAD(+)] to synthesize sn-glycerol 3-phosphate. Second, the mitochondrial outer membrane enzyme glycerol-3-phosphate acyltransferase esterifies an acyl-group to the sn-1 position of sn-glycerol 3-phosphate to form 1-acyl-sn-glycerol 3-phosphate (lysophosphatidic acid or LPA). The next three steps are localized to the endoplasmic reticulum membrane. The enzyme 1-acyl-sn-glycerol-3-phosphate acyltransferase converts LPA into phosphatidic acid (1,2-diacyl-sn-glycerol 3-phosphate) by esterifying an acyl-group to the sn-2 position of the glycerol backbone. Next, magnesium-dependent phosphatidate phosphatase catalyzes the conversion of phosphatidic acid into diacylglycerol. Last, the enzyme diacylglycerol O-acyltransferase synthesizes triacylglycerol from diacylglycerol and a fatty acyl-CoA.

Reactions:
1. NADH + Dihydroxyacetone phosphate + Hydrogen Ion => NAD + Glycerol 3-phosphate; catalyst: Glycerol-3-phosphate dehydrogenase [NAD(+)], cytoplasmic (GPD1)
2. Tetradecanoyl-CoA + Glycerol 3-phosphate => Coenzyme A + LPA(14:0/0:0); catalyst: Dihydroxyacetone phosphate acyltransferase (GNPAT)
3. Transport: LPA(14:0/0:0) [Mitochondrial Outer Membrane] => LPA(14:0/0:0) [Endoplasmic Reticulum Membrane]
4. Eicosapentaenoyl-CoA + LPA(14:0/0:0) => Coenzyme A + PA(14:0/20:5(5Z,8Z,11Z,14Z,17Z)); catalyst: 1-acyl-sn-glycerol-3-phosphate acyltransferase alpha (AGPAT1)
5. Water + PA(14:0/20:5(5Z,8Z,11Z,14Z,17Z)) => DG(14:0/20:5(5Z,8Z,11Z,14Z,17Z)/0:0) + Phosphate; catalyst: Lipin 1 (LPIN1)
6. Tetracosanoyl-CoA + DG(14:0/20:5(5Z,8Z,11Z,14Z,17Z)/0:0) => Coenzyme A + TG(14:0/20:5(5Z,8Z,11Z,14Z,17Z)/24:0); catalyst: Diacylglycerol O-acyltransferase 1 (DGAT1)

Linked pathways:
Glycolysis via Dihydroxyacetone phosphate

Proteins:
Glycerol-3-phosphate dehydrogenase [NAD(+)], cytoplasmic (GPD1, Q5EA88); Dihydroxyacetone phosphate acyltransferase (GNPAT, A4IF87); Lipin 1 (LPIN1, E1BPE8); Diacylglycerol O-acyltransferase 1 (DGAT1, Q8MK44); 1-acyl-sn-glycerol-3-phosphate acyltransferase alpha (AGPAT1, Q95JH2)

Metabolites:
Coenzyme A; DG(14:0/20:5(5Z,8Z,11Z,14Z,17Z)/0:0); Dihydroxyacetone phosphate; Eicosapentaenoyl-CoA; Glycerol 3-phosphate; Hydrogen Ion; LPA(14:0/0:0); NAD; NADH; PA(14:0/20:5(5Z,8Z,11Z,14Z,17Z)); Phosphate; TG(14:0/20:5(5Z,8Z,11Z,14Z,17Z)/24:0); Tetracosanoyl-CoA; Tetradecanoyl-CoA; Water